Reactions with no subsystem in an organism or community that the file does not name (part 2 of 2)
Subsystem of PlantCoreMetabolism v1.3.0 (ljs1002/Cannell-et-al-Marchantia-carbon-conversion-efficiency), a genome-scale metabolic model of an organism or community that the file does not name. It holds 493 reactions.

200. CDPREDUCT-RXN:NIL (CDPREDUCT_RXN_p), EC 1.17.4.1
   0.21 CDP + 0.79 CDP + Reduced thioredoxin => 0.21 dCDP + H2O + Oxidized thioredoxin + 0.79 dCDP  (plastid)

201. DCDPKIN-RXN:NIL (DCDPKIN_RXN_p), EC 2.7.4.6
   0.79 dCDP + 0.9 ATP + 0.1 H+ + 0.21 dCDP + 0.1 aATP => 0.21 dCTP + 0.2 aADP + 0.8 ADP + 0.79 dCTP  (plastid)

202. HYPO HMBPP synthesis (HMBPP_synthesis_p)
   0.79 CTP + 0.9 ATP + Glyceraldehyde3-phosphate + Pyruvate + 0.21 CTP + 2 Reduced_ferredoxins + NADPH + 2.65 H+ + 0.1 aATP => 2 Oxidized_ferredoxins + 0.79 HYDROXY-METHYL-BUTENYL-DIP + CARBON-DIOXIDE + 0.2 aADP + CMP + 0.21 HYDROXY-METHYL-BUTENYL-DIP + 0.55 PPi + 0.45 bPPI + H2O + 0.8 ADP + NADP  (plastid)

203. RXN-12002 (RXN_12002_p), EC 2.7.4.14
   0.1 aATP + UMP + 0.9 ATP + 0.29 H+ => 0.8 ADP + 0.19 aUDP + 0.2 aADP + 0.81 UDP  (plastid)

204. UDPREDUCT-RXN:NIL (UDPREDUCT_RXN_p), EC 1.17.4.1
   0.81 UDP + 0.19 aUDP + Reduced thioredoxin => 0.19 dUDP + 0.81 dUDP + H2O + Oxidized thioredoxin  (plastid)

205. DUDPKIN-RXN:NIL (DUDPKIN_RXN_p), EC 2.7.4.6
   0.81 dUDP + 0.19 dUDP + 0.1 H+ + 0.1 aATP + 0.9 ATP => 0.2 aADP + 0.8 ADP + 0.19 dUTP + 0.81 dUTP  (plastid)

206. DUTP-PYROP-RXN:dUTP pyrophosphatase (DUTP_PYROP_RXN_p), EC 3.6.1.23
   H2O + 0.81 dUTP + 0.19 dUTP => dUMP + 0.55 PPi + 0.45 bPPI + 1.64 H+  (plastid)

207. dUMP_pc (DUMP_pc)
   dUMP [plastid] <=> dUMP [cytoplasm]

208. dUMP_mc (DUMP_mc)
   dUMP [mitochondrion] <=> dUMP [cytoplasm]

209. RXN-9623: specific palmitate (RXN_9623_SP_p)
   Palmitate + 0.9 ATP + 0.1 aATP + CO-A => PALMITYL-COA + AMP + 0.55 PPi + 0.45 bPPI  (plastid)

210. glycerolipid-CoA palmitate transfer (palmitate_transfer_rxn_p)
   PALMITYL-COA + a glycerolipid <=> a glycerolipid-palmitate + CO-A  (plastid)

211. RXN-16048: palmitoyl-lipid 7-desaturase (RXN_16048_p)
   a glycerolipid-palmitate + 2 H+ + 2 Reduced_ferredoxins + OXYGEN-MOLECULE => a glycerolipid-(7Z)-hexadecenoate + 2 H2O + 2 Oxidized_ferredoxins  (plastid)

212. RXN-16047: (7Z)-hexadecenoyl-lipid 7-desaturase (RXN_16047_p)
   a glycerolipid-(7Z)-hexadecenoate + 2 H+ + 2 Reduced_ferredoxins + OXYGEN-MOLECULE => a glycerolipid-(7Z,10Z)-hexadecadienoate + 2 H2O + 2 Oxidized_ferredoxins  (plastid)

213. RXN-16049: (7Z,10Z)-hexadecadienoyl-lipid 13-desaturase (RXN_16049_p)
   a glycerolipid-(7Z,10Z)-hexadecadienoate + 2 H+ + 2 Reduced_ferredoxins + OXYGEN-MOLECULE => a glycerolipid-(7Z,10Z,13Z)-hexadecatrienoate + 2 H2O + 2 Oxidized_ferredoxins  (plastid)

214. hexadecatrienoate transfer rxn (hexadecatrienoate_transfer_rxn_p)
   a glycerolipid-(7Z,10Z,13Z)-hexadecatrienoate + CO-A => (7Z,10Z,13Z)-hexadecatrienoyl-CoA + a glycerolipid  (plastid)

215. (7Z,10Z,13Z)-hexadecatrienoate biosynthesis (7Z10Z13Z_hexadecatrienoate_biosynthesis_p)
   (7Z,10Z,13Z)-hexadecatrienoyl-CoA + H2O => (7Z,10Z,13Z)-hexadeca-7,10,13-trienoate + CO-A + H+  (plastid)

216. RXN-16041 (RXN_16041_p)
   a glycerolipid-stearidonate + CO-A => stearidonoyl-CoA + a glycerolipid  (plastid)

217. RXN-16019: 3-oxo-icosatetraenoyl-CoA synthase (RXN_16019_p)
   stearidonoyl-CoA + H+ + MALONYL-COA => (8z,11z,14z,17z)-3-oxo-icosatetraenoyl-CoA + CARBON-DIOXIDE + CO-A  (plastid)

218. RXN-17688 (RXN_17688_p)
   a glycerolipid-(5Z,8Z,11Z,14Z,17Z)-icosapentaenoate + CO-A => (5Z,8Z,11Z,14Z,17Z)-icosapentaenoyl-CoA + a glycerolipid  (plastid)

219. icosapentaenoate biosynthesis (icosapentaenate_biosynthesis_p)
   (5Z,8Z,11Z,14Z,17Z)-icosapentaenoyl-CoA + H2O => (5Z,8Z,11Z,14Z,17Z)-icosapentaenoate + CO-A + H+  (plastid)

220. 5Z8Z11Z14Z17Z_EICOSAPENTAENOATE_pc
   (5Z,8Z,11Z,14Z,17Z)-icosapentaenoate [plastid] <=> (5Z,8Z,11Z,14Z,17Z)-icosapentaenoate [cytoplasm]

221. hexadecatrienoate transfer rxn (hexadecadienoate_transfer_rxn_p)
   a glycerolipid-(7Z,10Z)-hexadecadienoate + CO-A => (7Z,10Z)-hexadecadienoyl-CoA + a glycerolipid  (plastid)

222. (7Z,10Z)-hexadecatrienoate biosynthesis (7Z10Z_hexadecadienoate_biosynthesis_p)
   (7Z,10Z)-hexadecadienoyl-CoA + H2O => (7Z,10Z)-hexadeca-7,10-dienoate + CO-A + H+  (plastid)

223. CPD_17290_pc
   (7Z,10Z)-hexadeca-7,10-dienoate [plastid] <=> (7Z,10Z)-hexadeca-7,10-dienoate [cytoplasm]

224. RXN-16020 (RXN_16020_p)
   (8z,11z,14z,17z)-3-oxo-icosatetraenoyl-CoA + H+ + NADH => (3R,8Z,11Z,14Z,17Z)-3-hydroxyicosatetraenoyl-CoA + NAD  (plastid)

225. RXN-16021 (RXN_16021_p)
   (3R,8Z,11Z,14Z,17Z)-3-hydroxyicosatetraenoyl-CoA => (2E,8Z,11Z,14Z,17Z)-icosapentaenoyl-CoA + H2O  (plastid)

226. RXN-16022 (RXN_16022_p)
   (2E,8Z,11Z,14Z,17Z)-icosapentaenoyl-CoA + NADPH + H+ => (8Z,11Z,14Z,17Z)-icosatetraenoyl-CoA + NADP  (plastid)

227. CPD_17291_pc
   (7Z,10Z,13Z)-hexadeca-7,10,13-trienoate [plastid] <=> (7Z,10Z,13Z)-hexadeca-7,10,13-trienoate [cytoplasm]

228. RXN-8350 (RXN_8350_p)
   a glycerolipid-(8Z,11Z,14Z,17Z)-icosatetraenoate + 2 H+ + OXYGEN-MOLECULE + 2 Reduced_ferredoxins => a glycerolipid-(5Z,8Z,11Z,14Z,17Z)-icosapentaenoate + 2 H2O + 2 Oxidized_ferredoxins  (plastid)

229. gamma-linolenic acid biosynthesis (GAMMA_LINOLENIC_ACID_BIOSYNTHESIS_p)
   gamma-linolenoyl-CoA + H2O => gamma-linolenate + CO-A + H+  (plastid)

230. RXN-12777: long-chain fatty acid elongase (RXN_12777_p)
   gamma-linolenoyl-CoA + H+ + MALONYL-COA => 3-oxodihomo gamma-linolenoyl-CoA + CARBON-DIOXIDE + CO-A  (plastid)

231. RXN-12968: very long-chain 3-oxoacyl-CoA reductase (RXN_12968_p)
   3-oxodihomo gamma-linolenoyl-CoA + NADPH + H+ => (3R)-hydroxydihomo gamma-linolenoyl-CoA + NADP  (plastid)

232. RXN-12969 (RXN_12969_p)
   (3R)-hydroxydihomo gamma-linolenoyl-CoA => (2E,8Z,11Z,14Z)-icosatetraenoyl-CoA + H2O  (plastid)

233. RXN-12971 (RXN_12971_p)
   (2E,8Z,11Z,14Z)-icosatetraenoyl-CoA + NADH + H+ => dihomo gamma-linolenoyl-CoA + NAD  (plastid)

234. di-homo-gamma-linolenate biosynthesis (di_homo_gamma_linolenate_biosynthesis_p)
   dihomo gamma-linolenoyl-CoA + H2O => dihomo gamma-linolenate + CO-A + H+  (plastid)

235. CPD_8120_pc
   dihomo gamma-linolenate [plastid] <=> dihomo gamma-linolenate [cytoplasm]

236. RXN-8346: di-homo-gamma-ilinolenoyle 5-desaturase (RXN_8346_p)
   a glycerolipid-dihomo gamma-linolenate + 2 H+ + 2 Reduced_ferredoxins + OXYGEN-MOLECULE => a glycerolipid-arachidonate + 2 H2O + 2 Oxidized_ferredoxins  (plastid)

237. LINOLEOYL-RXN: acyl-CoA thioesterase (M_LINOLEOYL_RXN_p)
   linoleoyl-CoA + H2O => Octadecadienoate + CO-A + H+  (plastid)

238. Octadecadienoate_pc
   Octadecadienoate [plastid] <=> Octadecadienoate [cytoplasm]

239. Octadecadienoate_xc
   Octadecadienoate [peroxisome] <=> Octadecadienoate [cytoplasm]

240. RXN-8343: sn-1 linoleoyl-lipid 6-desaturase (RXN_8343_p)
   a glycerolipid-linoleate + 2 H+ + OXYGEN-MOLECULE + 2 Reduced_ferredoxins => a glycerolipid-gamma-linolenate + 2 Oxidized_ferredoxins + 2 H2O  (plastid)

241. RXN-9667: linolenoyl-lipid 15-desaturase (RXN_9667_p)
   a glycerolipid-linoleate + 2 H+ + OXYGEN-MOLECULE + 2 Reduced_ferredoxins => a glycerolipid-alpha-linolenate + 2 H2O + 2 Oxidized_ferredoxins  (plastid)

242. RXN-8347: alpha-linolenoyl-lipid 6-desaturase (RXN_8347_p)
   a glycerolipid-alpha-linolenate + 2 H+ + OXYGEN-MOLECULE + 2 Reduced_ferredoxins => a glycerolipid-stearidonate + 2 H2O + 2 Oxidized_ferredoxins  (plastid)

243. plastidic HS diffusion (HS_pc)
   0.15 H+ [cytoplasm] + H2S [plastid] <=> 0.85 H2S [cytoplasm] + 0.15 bHS [cytoplasm]

244. RXN0-2301:NIL (RXN0_2301_m), EC 1.3.99.10
   UBIQUINONE [mitochondrion innermembrane interacting with cristal space] + ISOVALERYL-COA [mitochondrion] => 3-METHYL-CROTONYL-COA [mitochondrion] + UBIQUINOL [mitochondrion innermembrane interacting with cristal space]

245. 2K-ADIPATE_mc (2K_ADIPATE_mc)
   2K-ADIPATE [mitochondrion] <=> 2K-ADIPATE [cytoplasm]

246. MALTODEXGLUCOSID-RXN:NIL (MALTODEXGLUCOSID_RXN_p), EC 3.2.1.20
   STARCH + H2O => beta-D-Glucose  (plastid)

247. GLC_pc
   beta-D-Glucose [plastid] <=> beta-D-Glucose [cytoplasm]

248. MALTODEG-RXN:NIL (MALTODEG_RXN_c)
   MALTOSE <=> Heteroglycans + beta-D-Glucose  (cytoplasm)

249. GLC_PROTON_rev_vc
   H+ [vacuole] + beta-D-Glucose [cytoplasm] => H+ [cytoplasm] + beta-D-Glucose [vacuole]

250. GLC_vc
   beta-D-Glucose [vacuole] => beta-D-Glucose [cytoplasm]

251. H_tx
   H+ [extracellular] => X_H [pool]

252. unlProtHYPO_c
   X_H [pool] => H+ [cytoplasm]

253. GLUTARYL-COA-DEHYDROG-RXN (GLUTARYL_COA_DEHYDROG_RXN_m)
   UBIQUINONE [mitochondrion innermembrane interacting with cristal space] + GLUTARYL-COA [mitochondrion] => GLUTACONYL-COA [mitochondrion] + UBIQUINOL [mitochondrion innermembrane interacting with cristal space]

254. RXN-9650:3-oxoacyl-[acyl-carrier protein] synthase (RXN_9650_p), EC 2.3.1.41
   H+ + Hexanoyl_ACPs + MALONYL-COA => CO-A + 3 Oxo octanoyl ACPs + CARBON-DIOXIDE  (plastid)

255. H_im
   H+ [mitochondrial intermembrane space] => H+ [mitochondrion]

256. H2O_pc
   H2O [plastid] <=> H2O [cytoplasm]

257. RXN-14903 (RXN_14903_m)
   L-Proline [mitochondrion] + UBIQUINONE [mitochondrion innermembrane interacting with inter membrane space] => UBIQUINOL [mitochondrion innermembrane interacting with inter membrane space] + L-DELTA-PYRROLINE_5-CARBOXYLATE [mitochondrion] + H+ [cytoplasm]

258. Sucrose_tx
   X_Sucrose [pool] <=> Sucrose [extracellular]

259. Sucrose_ec
   H+ [extracellular] + Sucrose [extracellular] => Sucrose [cytoplasm] + H+ [cytoplasm]

260. SUCROSE_PROTON_vc
   H+ [vacuole] + Sucrose [cytoplasm] => H+ [cytoplasm] + Sucrose [vacuole]

261. RXN-1781 (RXN_1781_v)
   Sucrose => beta-D-Glucose + FRUCTAN  (vacuole)

262. SUCROSE_PROTON_rev_vc
   H+ [vacuole] + Sucrose [vacuole] => Sucrose [cytoplasm] + H+ [cytoplasm]

263. sSUCROSE_biomass
   Sucrose [cytoplasm] => sSUCROSE [biomass]

264. ACETALD_mc
   Acetaldehyde [mitochondrion] <=> Acetaldehyde [cytoplasm]

265. 1.1.1.178-RXN (1.1.1.178_RXN_x)
   NAD [peroxisome] + 2-METHYL-3-HYDROXY-BUTYRYL-COA [mitochondrion] => 2-METHYL-ACETO-ACETYL-COA [mitochondrion] + NADH [peroxisome] + H+ [peroxisome]

266. 2-METHYL-ACETO-ACETYL-COA_xc (2_METHYL_ACETO_ACETYL_COA_xc)
   2-METHYL-ACETO-ACETYL-COA (2_METHYL_ACETO_ACETYL_COA_x) <=> 2-METHYL-ACETO-ACETYL-COA (2_METHYL_ACETO_ACETYL_COA_c)  (mitochondrion)

267. 2-METHYL-ACETO-ACETYL-COA_mc (2_METHYL_ACETO_ACETYL_COA_mc)
   2-METHYL-ACETO-ACETYL-COA (2_METHYL_ACETO_ACETYL_COA_m) <=> 2-METHYL-ACETO-ACETYL-COA (2_METHYL_ACETO_ACETYL_COA_c)  (mitochondrion)

268. SUCCINATE_COA_LIGASE_GDP_FORMING_RXN_m
   Pi + 0.2 GDP + SUC-COA + 0.8 aGDP => 0.9 GTP + CO-A + 0.1 aGTP + 0.7 H+ + Succinate  (mitochondrion)

269. HYPO GGPP biosynthesis (GGPP_biosynthesis_p)
   2.37 DELTA3-ISOPENTENYL-PP + 0.63 DELTA3-ISOPENTENYL-PP + 0.79 CPD-4211 + 0.21 CPD-4211 => 1.65 PPi + 0.79 GERANYLGERANYL-PP + 1.35 bPPI + 0.21 GERANYLGERANYL-PP + 1.98 H+  (plastid)

270. HYPO lycopene biosynthesis (lycopene_biosynthesis_p)
   4 PLASTOQUINONE + 0.42 GERANYLGERANYL-PP + 1.58 GERANYLGERANYL-PP => 0.9 bPPI + 1.1 PPi + CPD1F-114 + 1.32 H+ + 4 PLASTOQUINOL_1  (plastid)

271. PLASTOQUINOL--PLASTOCYANIN-REDUCTASE-RXN:Plastoquinol--plastocyanin reductase (PLASTOQUINOL_PLASTOCYANIN_REDUCTASE_RXN_p), EC 1.10.99.1
   2 Oxidized_Plastocyanins [plastid] + PLASTOQUINOL_1 [plastid] + 2 H+ [plastid] => 2 Plastocyanin_Reduced [plastid] + 4 H+ [thylakoid] + PLASTOQUINONE [plastid]

272. Ferredoxin_Plastoquinone_Reductase_p
   2 Reduced_ferredoxins + PLASTOQUINONE + 2 H+ => 2 Oxidized_ferredoxins + PLASTOQUINOL_1  (plastid)

273. Plastoquinol_Oxidase_p
   OXYGEN-MOLECULE + 2 PLASTOQUINOL_1 => 2 H2O + 2 PLASTOQUINONE  (plastid)

274. NADPH_Dehydrogenase_p
   6 H+ [plastid] + 2 Reduced_ferredoxins [plastid] + PLASTOQUINONE [plastid] => 2 Oxidized_ferredoxins [plastid] + PLASTOQUINOL_1 [plastid] + 4 H+ [thylakoid]

275. HYPO phytol biosynthesis (Phytol_biosynthesis_p)
   2.34 H+ + 0.21 GERANYLGERANYL-PP + 0.79 GERANYLGERANYL-PP + 3 NADPH + H2O => Phytol + 0.45 bPPI + 3 NADP + 0.55 PPi  (plastid)

276. HYPO Phytol -greater_than Phytenate (Phytol_degradation_p)
   H2O + Phytol + 2 NAD => 3 H+ + CPD-14927 + 2 NADH  (plastid)

277. Phytenate transport (CPD_14927_pc)
   CPD-14927 [plastid] <=> CPD-14927 [cytoplasm]

278. Phytenate transport (CPD_14927_xc)
   CPD-14927 [peroxisome] <=> CPD-14927 [cytoplasm]

279. H2O_tx
   X_H2O [pool] <=> H2O [extracellular]

280. RXN0-5330:NADH dehydrogenase (ubiquinone) (RXN0_5330_NADP_mi)
   NADPH [mitochondrion] + UBIQUINONE [mitochondrion innermembrane interacting with cristal space] + H+ [mitochondrion] => NADP [mitochondrion] + UBIQUINOL [mitochondrion innermembrane interacting with cristal space]

281. GLYCOLLATE_pc
   Glycolate [plastid] <=> Glycolate [cytoplasm]

282. GLYCERATE_GLYCOLLATE_pc
   Glycerate [cytoplasm] + Glycolate [plastid] <=> Glycolate [cytoplasm] + Glycerate [plastid]

283. Glycolate_xc
   Glycolate [peroxisome] <=> Glycolate [cytoplasm]

284. RXN-9654:3-oxoacyl-[acyl-carrier protein] synthase (RXN_9654_p), EC 2.3.1.41
   H+ + MALONYL-COA + Myristoyl_ACPs => CO-A + 3 oxo palmitoyl ACPs + CARBON-DIOXIDE  (plastid)

285. MALATE-DEHYDROGENASE-NADP-RXN (MALATE_DEHYDROGENASE_NADP_RXN_p)
   H+ + NADPH + OXALACETIC_ACID => NADP + L-Malate  (plastid)

286. CYS_mc
   0.92 L-Cysteine [mitochondrion] + 0.08 H+ [mitochondrion] + 0.08 CYS [mitochondrion] <=> L-Cysteine [cytoplasm]

287. CYS_PROTON_vc
   L-Cysteine [cytoplasm] + H+ [vacuole] => L-Cysteine [vacuole] + H+ [cytoplasm]

288. CYS_PROTON_rev_vc
   L-Cysteine [vacuole] + H+ [vacuole] => L-Cysteine [cytoplasm] + H+ [cytoplasm]

289. sCYS_biomass
   L-Cysteine [cytoplasm] => sCYS [biomass]

290. RXN0-5330:NADH dehydrogenase (ubiquinone) (RXN0_5330_NADP_mc)
   NADPH [mitochondrion] + UBIQUINONE [mitochondrion innermembrane interacting with inter membrane space] + H+ [mitochondrion] => NADP [mitochondrion] + UBIQUINOL [mitochondrion innermembrane interacting with inter membrane space]

291. NITRITE_pc
   H+ [cytoplasm] + Nitrite [cytoplasm] => H+ [plastid] + Nitrite [plastid]

292. DIACYLGLYCEROL_pr
   1,2-Diacyl-sn-glycerol [plastid] <=> 1,2-Diacyl-sn-glycerol [endoplasmic reticulum]

293. Protein_Polymerisation_c
   2 H2O + 1.3 GTP + 0.7 aGTP => aGDP + 0.6 aPi + 1.4 Pi + Protein polymerisation cost + 1.1 H+ + GDP  (cytoplasm)

294. Pi_ec
   Pi [extracellular] + 3 H+ [extracellular] => 0.7 Pi [cytoplasm] + 2.7 H+ [cytoplasm] + 0.3 aPi [cytoplasm]

295. Mehler_Reaction_p
   Reduced_ferredoxins + OXYGEN-MOLECULE => SUPER-OXIDE + Oxidized_ferredoxins  (plastid)

296. UREA_mc
   Urea [mitochondrion] <=> Urea [cytoplasm]

297. LEU_mc
   L-Leucine [mitochondrion] <=> L-Leucine [cytoplasm]

298. LEU_pc
   L-Leucine [plastid] <=> L-Leucine [cytoplasm]

299. LEU_PROTON_vc
   H+ [vacuole] + L-Leucine [cytoplasm] => H+ [cytoplasm] + L-Leucine [vacuole]

300. LEU_PROTON_rev_vc
   H+ [vacuole] + L-Leucine [vacuole] => L-Leucine [cytoplasm] + H+ [cytoplasm]

301. sLEU_biomass
   L-Leucine [cytoplasm] => sLEU [biomass]

302. NH3_pc
   NH3 [plastid] <=> NH3 [cytoplasm]

303. 3_HYDROXY_PROPIONATE_mc
   3-HYDROXY-PROPIONATE [mitochondrion] <=> 3-HYDROXY-PROPIONATE [cytoplasm]

304. 3_HYDROXY_PROPIONATE_xc
   3-HYDROXY-PROPIONATE [peroxisome] <=> 3-HYDROXY-PROPIONATE [cytoplasm]

305. 2-METHYLACYL-COA-DEHYDROGENASE-RXN:2-methylacyl-CoA dehydrogenase (2_METHYLACYL_COA_DEHYDROGENASE_RXN_m), EC 1.3.99.12
   2-METHYL-BUTYRYL-COA [mitochondrion] + UBIQUINONE [mitochondrion innermembrane interacting with cristal space] => UBIQUINOL [mitochondrion innermembrane interacting with cristal space] + CPD-1083 [mitochondrion]

306. LYS_pc
   L-Lysine [plastid] <=> L-Lysine [cytoplasm]

307. LYS_PROTON_vc
   H+ [vacuole] + L-Lysine [cytoplasm] => H+ [cytoplasm] + L-Lysine [vacuole]

308. LYS_PROTON_rev_vc
   L-Lysine [vacuole] + H+ [vacuole] => H+ [cytoplasm] + L-Lysine [cytoplasm]

309. LYS_ORNITHINE_mc
   L-ORNITHINE [cytoplasm] + L-Lysine [mitochondrion] <=> L-Lysine [cytoplasm] + L-ORNITHINE [mitochondrion]

310. ARG_LYS_mc
   L-Lysine [cytoplasm] + L-Arginine [mitochondrion] <=> L-Arginine [cytoplasm] + L-Lysine [mitochondrion]

311. ARG_PROTON_vc
   L-Arginine [cytoplasm] + H+ [vacuole] => H+ [cytoplasm] + L-Arginine [vacuole]

312. ARG_PROTON_rev_vc
   L-Arginine [vacuole] + H+ [vacuole] => H+ [cytoplasm] + L-Arginine [cytoplasm]

313. ARG_HIS_mc
   L-Arginine [mitochondrion] + L-Histidine [cytoplasm] <=> L-Arginine [cytoplasm] + L-Histidine [mitochondrion]

314. ARG_pc
   0.07 H+ [plastid] + 0.07 ARG [plastid] + 0.93 L-Arginine [plastid] <=> L-Arginine [cytoplasm]

315. ARG_CITRULLINE_mc
   L-Arginine [mitochondrion] + L-CITRULLINE [cytoplasm] <=> L-Arginine [cytoplasm] + L-CITRULLINE [mitochondrion]

316. ARG_ORNITHINE_mc
   L-Arginine [mitochondrion] + L-ORNITHINE [cytoplasm] <=> L-ORNITHINE [mitochondrion] + L-Arginine [cytoplasm]

317. ARG_mc
   L-Arginine [mitochondrion] <=> L-Arginine [cytoplasm]

318. sARG_biomass
   L-Arginine [cytoplasm] => sARG [biomass]

319. HIS_ORNITHINE_mc
   L-Histidine [mitochondrion] + L-ORNITHINE [cytoplasm] <=> L-ORNITHINE [mitochondrion] + L-Histidine [cytoplasm]

320. HIS_CITRULLINE_mc
   L-Histidine [mitochondrion] + L-CITRULLINE [cytoplasm] <=> L-CITRULLINE [mitochondrion] + L-Histidine [cytoplasm]

321. HIS_PROTON_vc
   L-Histidine [cytoplasm] + H+ [vacuole] => bHIS [vacuole]

322. HIS_PROTON_rev_vc
   H+ [vacuole] + bHIS [vacuole] => L-Histidine [cytoplasm] + 2 H+ [cytoplasm]

323. HIS_pc
   L-Histidine [plastid] <=> L-Histidine [cytoplasm]

324. sHIS_biomass
   L-Histidine [cytoplasm] => sHIS [biomass]

325. ORNITHINE_CITRULLINE_mc
   L-ORNITHINE [mitochondrion] + L-CITRULLINE [cytoplasm] <=> L-ORNITHINE [cytoplasm] + L-CITRULLINE [mitochondrion]

326. ORNITHINE_CITRULLINE_pc
   L-ORNITHINE [plastid] + L-CITRULLINE [cytoplasm] <=> L-CITRULLINE [plastid] + L-ORNITHINE [cytoplasm]

327. L_CITRULLINE_pc
   L-CITRULLINE [plastid] <=> L-CITRULLINE [cytoplasm]

328. sLYS_biomass
   L-Lysine [cytoplasm] => sLYS [biomass]

329. NADPHoxm_tx
   0.5 OXYGEN-MOLECULE + NADPH + H+ => NADP + H2O  (mitochondrion)

330. PALMITATE_xc
   Palmitate [peroxisome] <=> Palmitate [cytoplasm]

331. PALMITATE_pc
   Palmitate [plastid] <=> Palmitate [cytoplasm]

332. NH3_mc
   NH3 [mitochondrion] <=> NH3 [cytoplasm]

333. FUM_pc
   Fumarate [plastid] <=> Fumarate [cytoplasm]

334. sFUM_biomass
   Fumarate [cytoplasm] => sFUM [biomass]

335. FUM_PROTON_vc
   Fumarate [cytoplasm] + 2 H+ [vacuole] <=> 1.92 H+ [cytoplasm] + 0.92 Fumarate [vacuole] + 0.08 aFUM [vacuole]

336. CO2_tx
   X_CO2 [pool] <=> CARBON-DIOXIDE [extracellular]

337. PHOSPHORYL-CHOLINE_mc (PHOSPHORYL_CHOLINE_mc)
   PHOSPHORYL-CHOLINE [mitochondrion] + 0.06 H+ [cytoplasm] <=> 0.06 PHOSPHORYL-CHOLINE [cytoplasm] + 0.94 PHOSPHORYL-CHOLINE [cytoplasm]

338. O2_mc
   OXYGEN-MOLECULE [mitochondrion] <=> OXYGEN-MOLECULE [cytoplasm]

339. RXN_12541_c
   2 FeII + 2 OXYGEN-MOLECULE => 2 FeIII + 2 SUPER-OXIDE  (cytoplasm)

340. O2_ec
   OXYGEN-MOLECULE [extracellular] <=> OXYGEN-MOLECULE [cytoplasm]

341. O2_pc
   OXYGEN-MOLECULE [plastid] <=> OXYGEN-MOLECULE [cytoplasm]

342. RXN0-1483:Ferroxidase (RXN0_1483_c), EC 1.16.3.1
   4 H+ + OXYGEN-MOLECULE + 4 FeII => 2 H2O + 4 FeIII  (cytoplasm)

343. O2_xc
   OXYGEN-MOLECULE [peroxisome] <=> OXYGEN-MOLECULE [cytoplasm]

344. NADPHoxc_tx
   NADPH + 0.5 OXYGEN-MOLECULE + H+ => NADP + H2O  (cytoplasm)

345. H_xc
   H+ [peroxisome] <=> H+ [cytoplasm]

346. dTMP_mc (DTMP_mc)
   dTMP [mitochondrion] <=> dTMP [cytoplasm]

347. THF_pc
   Tetrahydrofolate [plastid] <=> Tetrahydrofolate [cytoplasm]

348. THF_mc
   Tetrahydrofolate [mitochondrion] <=> Tetrahydrofolate [cytoplasm]

349. RXN0-5330:NADH dehydrogenase (ubiquinone) (RXN0_5330_NAD_c)
   NADH [cytoplasm] + UBIQUINONE [mitochondrion innermembrane interacting with inter membrane space] + H+ [cytoplasm] => NAD [cytoplasm] + UBIQUINOL [mitochondrion innermembrane interacting with inter membrane space]

350. TRP_pc
   L-Tryptophan [plastid] <=> L-Tryptophan [cytoplasm]

351. TRP_PROTON_vc
   H+ [vacuole] + L-Tryptophan [cytoplasm] => L-Tryptophan [vacuole] + H+ [cytoplasm]

352. TRP_PROTON_rev_vc
   H+ [vacuole] + L-Tryptophan [vacuole] => H+ [cytoplasm] + L-Tryptophan [cytoplasm]

353. sTRP_biomass
   L-Tryptophan [cytoplasm] => sTRP [biomass]

354. GLYCEROL_3P_pc
   GLYCEROL-3P [plastid] <=> GLYCEROL-3P [cytoplasm]

355. GLYCEROL 3P pc (GLYCEROL_3P_mc)
   GLYCEROL-3P [mitochondrion] <=> GLYCEROL-3P [cytoplasm]

356. RXN0-5260:Glycerol-3-phosphate dehydrogenase (RXN0_5260_m), EC 1.1.5.3
   GLYCEROL-3P [cytoplasm] + UBIQUINONE [mitochondrion innermembrane interacting with inter membrane space] => UBIQUINOL [mitochondrion innermembrane interacting with inter membrane space] + DIHYDROXY-ACETONE-PHOSPHATE [cytoplasm]

357. Glycerol_biomass
   GLYCEROL-3P [cytoplasm] => Glycerol [biomass]

358. INORGPYROPHOSPHAT-RXN:Inorganic pyrophosphatase (INORGPYROPHOSPHAT_RXN_m), EC 3.6.1.1
   0.45 PPI + 0.55 PPi + H2O => 0.55 H+ + 2 Pi  (mitochondrion)

359. O2_tx
   X_O2 [pool] <=> OXYGEN-MOLECULE [extracellular]

360. RXN-9653:3-oxoacyl-[acyl-carrier protein] synthase (RXN_9653_p), EC 2.3.1.41
   Dodecanoyl_ACPs + MALONYL-COA + H+ => 3 oxo myristoyl ACPs + CO-A + CARBON-DIOXIDE  (plastid)

361. AMP_pc
   AMP [plastid] <=> AMP [cytoplasm]

362. ILE_pc
   L-Isoleucine [plastid] <=> L-Isoleucine [cytoplasm]

363. ILE_mc, EC 1.2.1.27
   L-Isoleucine [mitochondrion] <=> L-Isoleucine [cytoplasm]

364. ILE_PROTON_vc
   L-Isoleucine [cytoplasm] + H+ [vacuole] => L-Isoleucine [vacuole] + H+ [cytoplasm]

365. ILE_PROTON_rev_vc
   L-Isoleucine [vacuole] + H+ [vacuole] => H+ [cytoplasm] + L-Isoleucine [cytoplasm]

366. sILE_biomass
   L-Isoleucine [cytoplasm] => sILE [biomass]

367. SERINE-GLYOXYLATE-AMINOTRANSFERASE-RXN:Serine--glyoxylate aminotransferase (SERINE_GLYOXYLATE_AMINOTRANSFERASE_RXN_x), EC 2.6.1.45
   Glyoxalate + L-Serine => Glycine + OH-PYR  (peroxisome)

368. GLY_xc
   Glycine [peroxisome] <=> Glycine [cytoplasm]

369. GLY_PROTON_vc
   Glycine [cytoplasm] + H+ [vacuole] => H+ [cytoplasm] + Glycine [vacuole]

370. GLY_PROTON_rev_vc
   Glycine [vacuole] + H+ [vacuole] => H+ [cytoplasm] + Glycine [cytoplasm]

371. GLY_mc
   Glycine [mitochondrion] <=> Glycine [cytoplasm]

372. GLY_pc
   Glycine [plastid] <=> Glycine [cytoplasm]

373. sGLY_biomass
   Glycine [cytoplasm] => sGLY [biomass]

374. HYDROXYPYRUVATE_REDUCTASE_RXN_NAD_x
   H+ + OH-PYR + NADH => Glycerate + NAD  (peroxisome)

375. Glycerate_xc
   Glycerate [peroxisome] <=> Glycerate [cytoplasm]

376. Pi_tx
   X_pi [pool] <=> Pi [extracellular]

377. GLUTACONYL-COA-DECARBOXYLASE-RXN (GLUTACONYL_COA_DECARBOXYLASE_RXN_x), EC 4.1.1.70
   GLUTACONYL-COA + H+ => CARBON-DIOXIDE + CROTONYL-COA  (peroxisome)

378. 3-HYDROXBUTYRYL-COA-DEHYDRATASE-RXN:NIL (3_HYDROXBUTYRYL_COA_DEHYDRATASE_RXN_x), EC 4.2.1.55
   H2O + CROTONYL-COA => CPD-650  (peroxisome)

379. BHBDCLOS-RXN:NIL (BHBDCLOS_RXN_x), EC 1.1.1.35
   CPD-650 + NAD => ACETOACETYL-COA + NADH + H+  (peroxisome)

380. PHOSPHORYL-ETHANOLAMINE_mc (PHOSPHORYL_ETHANOLAMINE_mc)
   0.96 PHOSPHORYL-ETHANOLAMINE [mitochondrion] + 0.04 PHOSPHORYL-ETHANOLAMINE [mitochondrion] + 0.09 H+ [cytoplasm] <=> 0.87 PHOSPHORYL-ETHANOLAMINE [cytoplasm] + 0.13 PHOSPHORYL-ETHANOLAMINE [cytoplasm]

381. Mg_tx
   X_Mg [pool] <=> MGII [extracellular]

382. Mg_ec
   MGII [extracellular] => MGII [cytoplasm]

383. MG2_rev_vc
   2 H+ [vacuole] + MGII [cytoplasm] => 2 H+ [cytoplasm] + MGII [vacuole]

384. Mg_biomass
   MGII [vacuole] => Mg [biomass]

385. RXN-9651:3-oxoacyl-[acyl-carrier protein] synthase (RXN_9651_p), EC 2.3.1.41
   MALONYL-COA + H+ + Octanoyl_ACPs => 3 oxo decanoyl ACPs + CO-A + CARBON-DIOXIDE  (plastid)

386. RXN0-5330:NADH dehydrogenase (ubiquinone) (RXN0_5330_NAD_mc)
   NADH [mitochondrion] + UBIQUINONE [mitochondrion innermembrane interacting with inter membrane space] + H+ [mitochondrion] => NAD [mitochondrion] + UBIQUINOL [mitochondrion innermembrane interacting with inter membrane space]

387. RXN0-5330:NADH dehydrogenase (ubiquinone) (RXN0_5330_NAD_mi)
   H+ [mitochondrion] + NADH [mitochondrion] + UBIQUINONE [mitochondrion innermembrane interacting with cristal space] => NAD [mitochondrion] + UBIQUINOL [mitochondrion innermembrane interacting with cristal space]

388. THR_pc
   L-Threonine [plastid] <=> L-Threonine [cytoplasm]

389. THR_PROTON_vc
   L-Threonine [cytoplasm] + H+ [vacuole] => L-Threonine [vacuole] + H+ [cytoplasm]

390. THR_PROTON_rev_vc
   L-Threonine [vacuole] + H+ [vacuole] => H+ [cytoplasm] + L-Threonine [cytoplasm]

391. sTHR_biomass
   L-Threonine [cytoplasm] => sTHR [biomass]

392. MET_pc
   L-Methionine [plastid] <=> L-Methionine [cytoplasm]

393. MET_PROTON_vc
   L-Methionine [cytoplasm] + H+ [vacuole] => L-Methionine [vacuole] + H+ [cytoplasm]

394. MET_PROTON_rev_vc
   H+ [vacuole] + L-Methionine [vacuole] => L-Methionine [cytoplasm] + H+ [cytoplasm]

395. sMET_biomass
   L-Methionine [cytoplasm] => sMET [biomass]

396. Xylan_biomass
   XYLAN [cytoplasm] => Xylan [biomass]

397. RXN-8001:NIL (RXN_8001_p), EC 1.1.1.23
   L-Histidinol + 2 NAD + H2O => 2 NADH + 3 H+ + L-Histidine  (plastid)

398. NH4_ec
   NH3 [extracellular] => NH3 [cytoplasm]

399. ACET_xc
   Acetate [peroxisome] <=> Acetate [cytoplasm]

400. ACET_mc
   Acetate [mitochondrion] <=> Acetate [cytoplasm]

401. ACET_pc
   Acetate [plastid] <=> Acetate [cytoplasm]

402. HOMO_CYS_pc
   HOMO-CYS [plastid] <=> HOMO-CYS [cytoplasm]

403. MDA-FD-Ascorbate_p (MDA_Fd_Ascorbate_p)
   CPD-318 + Reduced_ferredoxins + H+ => L-Ascorbate + Oxidized_ferredoxins  (plastid)

404. L-ASCORBATE-PEROXIDASE-RXN:L-ascorbate peroxidase (L_ASCORBATE_PEROXIDASE_RXN_p), EC 1.11.1.11
   L-Ascorbate + HYDROGEN-PEROXIDE => L-DEHYDRO-ASCORBATE + 2 H2O  (plastid)

405. OROTATE-REDUCTASE-NADH-RXN (OROTATE_REDUCTASE_NADH_RXN_p), EC 1.3.1.14
   NAD + DI-H-OROTATE => NADH + Orotate + 2 H+  (plastid)

406. VAL_mc
   L-Valine [mitochondrion] <=> L-Valine [cytoplasm]

407. VAL_PROTON_vc
   H+ [vacuole] + L-Valine [cytoplasm] => H+ [cytoplasm] + L-Valine [vacuole]

408. VAL_PROTON_rev_vc
   L-Valine [vacuole] + H+ [vacuole] => H+ [cytoplasm] + L-Valine [cytoplasm]

409. VAL_pc
   L-Valine [plastid] <=> L-Valine [cytoplasm]

410. sVAL_biomass
   L-Valine [cytoplasm] => sVAL [biomass]

411. 10_FORMYL_THF_pc
   10-FORMYL-THF [plastid] <=> 10-FORMYL-THF [cytoplasm]

412. RXN-9648:3-oxoacyl-[acyl-carrier protein] synthase (RXN_9648_p), EC 2.3.1.41
   H+ + MALONYL-COA + Butanoyl_ACPs => 3 oxo hexanoyl ACPs + CARBON-DIOXIDE + CO-A  (plastid)

413. FORMATE_mc
   Formate [mitochondrion] <=> Formate [cytoplasm]

414. FORMATE_pc
   Formate [plastid] <=> Formate [cytoplasm]

415. H2O_ec
   H2O [extracellular] <=> H2O [cytoplasm]

416. TYR_pc
   L-Tyrosine [plastid] <=> L-Tyrosine [cytoplasm]

417. TYR_PROTON_vc
   H+ [vacuole] + L-Tyrosine [cytoplasm] => H+ [cytoplasm] + L-Tyrosine [vacuole]

418. TYR_PROTON_rev_vc
   H+ [vacuole] + L-Tyrosine [vacuole] => L-Tyrosine [cytoplasm] + H+ [cytoplasm]

419. sTYR_biomass
   L-Tyrosine [cytoplasm] => sTYR [biomass]

420. PHE_pc
   L-Phenylalanine [plastid] <=> L-Phenylalanine [cytoplasm]

421. PHE_PROTON_vc
   L-Phenylalanine [cytoplasm] + H+ [vacuole] => H+ [cytoplasm] + L-Phenylalanine [vacuole]

422. PHE_PROTON_rev_vc
   H+ [vacuole] + L-Phenylalanine [vacuole] => L-Phenylalanine [cytoplasm] + H+ [cytoplasm]

423. sPHE_biomass
   L-Phenylalanine [cytoplasm] => sPHE [biomass]

424. H2O_mc
   H2O [mitochondrion] <=> H2O [cytoplasm]

425. PREPHENATE_DEHYDROGENASE_NADP_RXN_p
   NADP + Prephenate => CARBON-DIOXIDE + 0.82 P-HYDROXY-PHENYLPYRUVATE + 0.18 P-HYDROXY-PHENYLPYRUVATE + NADPH  (plastid)

426. RXN0-5330:NADH dehydrogenase (ubiquinone) (RXN0_5330_NADP_c)
   UBIQUINONE [mitochondrion innermembrane interacting with inter membrane space] + H+ [cytoplasm] + NADPH [cytoplasm] => NADP [cytoplasm] + UBIQUINOL [mitochondrion innermembrane interacting with inter membrane space]

427. RXN-14903 (RXN_14903_mi), EC 1.5.5.2
   L-Proline [mitochondrion] + UBIQUINONE [mitochondrion innermembrane interacting with cristal space] => L-DELTA-PYRROLINE_5-CARBOXYLATE [mitochondrion] + H+ [mitochondrion] + UBIQUINOL [mitochondrion innermembrane interacting with cristal space]

428. Nitrate_tx
   X_NITRATE [pool] <=> Nitrate [extracellular]

429. Nitrate_ec
   2 H+ [extracellular] + Nitrate [extracellular] => 2 H+ [cytoplasm] + Nitrate [cytoplasm]

430. NITRATE_PROTON_rev_vc
   2 Nitrate [cytoplasm] + H+ [vacuole] => H+ [cytoplasm] + 2 Nitrate [vacuole]

431. NITRATE_vc
   Nitrate [vacuole] => Nitrate [cytoplasm]

432. SER_xc
   L-Serine [peroxisome] <=> L-Serine [cytoplasm]

433. SER_PROTON_vc
   H+ [vacuole] + L-Serine [cytoplasm] => L-Serine [vacuole] + H+ [cytoplasm]

434. SER_PROTON_rev_vc
   H+ [vacuole] + L-Serine [vacuole] => H+ [cytoplasm] + L-Serine [cytoplasm]

435. DSERDEAM-RXN:D-serine ammonia-lyase (DSERDEAM_RXN_c), EC 4.3.1.18
   L-Serine => NH3 + Pyruvate  (cytoplasm)

436. sSER_biomass
   L-Serine [cytoplasm] => sSER [biomass]

437. SER_mc
   L-Serine [mitochondrion] <=> L-Serine [cytoplasm]

438. SER_pc
   L-Serine [plastid] <=> L-Serine [cytoplasm]

439. CELLULOSE-SYNTHASE-GDP-FORMING-RXN:Cellulose synthase (GDP-forming) (CELLULOSE_SYNTHASE_GDP_FORMING_RXN_c), EC 2.4.1.29
   GDP-D-GLUCOSE => 0.5 H+ + 0.5 GDP + 0.5 aGDP + CELLULOSE  (cytoplasm)

440. Cellulose_biomass
   CELLULOSE [cytoplasm] => Cellulose [biomass]

441. RXN-10773 (RXN_10773_c), EC 3.2.1.21
   H2O + CELLULOSE => beta-D-Glucose  (cytoplasm)

442. SO4_tx
   X_SO4 [pool] <=> Sulfate [extracellular]

443. SO4_ec
   3 H+ [extracellular] + Sulfate [extracellular] => 3 H+ [cytoplasm] + Sulfate [cytoplasm]

444. SO4_pc
   Sulfate [plastid] <=> Sulfate [cytoplasm]

445. NH4_tx
   X_NH4 [pool] <=> NH3 [extracellular]

446. NADPHoxp_tx
   0.5 OXYGEN-MOLECULE + H+ + NADPH => NADP + H2O  (plastid)

447. 4_AMINO_BUTYRATE_mc
   4-AMINO-BUTYRATE [mitochondrion] <=> 4-AMINO-BUTYRATE [cytoplasm]

448. sGABA_biomass
   4-AMINO-BUTYRATE [cytoplasm] => sGABA [biomass]

449. 4_AMINO_BUTYRATE_PROTON_vc
   H+ [vacuole] + 4-AMINO-BUTYRATE [cytoplasm] => H+ [cytoplasm] + 4-AMINO-BUTYRATE [vacuole]

450. 4_AMINO_BUTYRATE_PROTON_rev_vc
   H+ [vacuole] + 4-AMINO-BUTYRATE [vacuole] => 4-AMINO-BUTYRATE [cytoplasm] + H+ [cytoplasm]

451. NH4_vc
   NH3 [vacuole] <=> NH3 [cytoplasm]

452. METHYLENE_THF_mc
   METHYLENE-THF [mitochondrion] <=> METHYLENE-THF [cytoplasm]

453. METHYLENE_THF_pc
   METHYLENE-THF [plastid] <=> METHYLENE-THF [cytoplasm]

454. SUCCINYL-COA-HYDROLASE-RXN:Succinyl-CoA hydrolase (SUCCINYL_COA_HYDROLASE_RXN_m), EC 3.1.2.3
   H2O + SUC-COA => H+ + Succinate + CO-A  (mitochondrion)

455. K_tx
   X_K [pool] <=> KI [extracellular]

456. K_ec
   KI [extracellular] + H+ [extracellular] => H+ [cytoplasm] + KI [cytoplasm]

457. K_rev_vc
   KI [cytoplasm] + H+ [vacuole] => KI [vacuole] + H+ [cytoplasm]

458. K_biomass
   KI [vacuole] => K [biomass]

459. GMP_pc, EC 2.7.4.8
   0.5 GMP [plastid] + 0.37 H+ [cytoplasm] + 0.5 GMP [plastid] <=> 0.19 aGMP [cytoplasm] + 0.75 GMP [cytoplasm] + 0.06 aGMP [cytoplasm]

460. RXN_14351_pc
   MALTOSE [plastid] => MALTOSE [cytoplasm]

461. GLC_tx
   X_GLC [pool] <=> beta-D-Glucose [extracellular]

462. GLC_ec
   H+ [extracellular] + beta-D-Glucose [extracellular] => beta-D-Glucose [cytoplasm] + H+ [cytoplasm]

463. Fatty_Acids_pc
   Fatty-Acids [plastid] <=> Fatty-Acids [cytoplasm]

464. STEARIC_ACID_pc
   STEARIC-ACID [plastid] <=> STEARIC-ACID [cytoplasm]

465. STEARIC_ACID_xc
   STEARIC-ACID [peroxisome] <=> STEARIC-ACID [cytoplasm]

466. OLEATE_CPD_pc
   OLEATE-CPD [plastid] <=> OLEATE-CPD [cytoplasm]

467. OLEATE_CPD_xc
   OLEATE-CPD [peroxisome] <=> OLEATE-CPD [cytoplasm]

468. LINOLENIC_ACID_pc
   LINOLENIC_ACID [plastid] <=> LINOLENIC_ACID [cytoplasm]

469. LINOLENIC_ACID_xc
   LINOLENIC_ACID [peroxisome] <=> LINOLENIC_ACID [cytoplasm]

470. ARACHIDIC_ACID_pc
   ARACHIDIC_ACID [plastid] <=> ARACHIDIC_ACID [cytoplasm]

471. ARACHIDIC_ACID_xc
   ARACHIDIC_ACID [peroxisome] <=> ARACHIDIC_ACID [cytoplasm]

472. CPD_16709_pc
   CPD-16709 [plastid] <=> CPD-16709 [cytoplasm]

473. CPD_16709_xc
   CPD-16709 [peroxisome] <=> CPD-16709 [cytoplasm]

474. DOCOSANOATE_pc
   DOCOSANOATE [plastid] <=> DOCOSANOATE [cytoplasm]

475. DOCOSANOATE_xc
   DOCOSANOATE [peroxisome] <=> DOCOSANOATE [cytoplasm]

476. CPD_9245_pc
   CPD-9245 [plastid] <=> CPD-9245 [cytoplasm]

477. CPD_9245_xc
   CPD-9245 [peroxisome] <=> CPD-9245 [cytoplasm]

478. CPD_17412_pc
   CPD-17412 [plastid] <=> CPD-17412 [cytoplasm]

479. CPD_17412_xc
   CPD-17412 [peroxisome] <=> CPD-17412 [cytoplasm]

480. 9Z12Z15Z_HEXADECATRIENOATE_pc
   9Z12Z15Z-HEXADECATRIENOATE [plastid] <=> 9Z12Z15Z-HEXADECATRIENOATE [cytoplasm]

481. 9Z12Z15Z_HEXADECATRIENOATE_xc
   9Z12Z15Z-HEXADECATRIENOATE_p [peroxisome] <=> 9Z12Z15Z-HEXADECATRIENOATE [cytoplasm]

482. UDP-GLUCURONATE-4-EPIMERASE-RXN: glucuronic acid 4-epimerase (UDP_GLUCURONATE_4_EPIMERASE_RXN_c)
   UDP-GLUCURONATE => UDP-D-galacturonate  (cytoplasm)

483. 2.4.1.43-RXN: alpha 1,4-galacturonosyltransferase (2.4.1.43_RXN_c)
   UDP-D-galacturonate => 1-4-alpha-D-galacturonosyl + 0.5 UDP + 0.5 aUDP  (cytoplasm)

484. RXN-2081: homogalacturonan methyltransferase (RXN_2081_c)
   1-4-alpha-D-galacturonosyl + S-ADENOSYLMETHIONINE => Methyl-esterified-homogalacturonan + ADENOSYL-HOMO-CYS + H+  (cytoplasm)

485. homogalacturonan biomass (HOMOGALACTURONAN_BIOMASS_c)
   0.2 1-4-alpha-D-galacturonosyl [cytoplasm] + 0.8 Methyl-esterified-homogalacturonan [cytoplasm] => homogalacturonan [biomass]

486. L_ALPHA_ALANINE_PROTON_vc
   H+ [vacuole] + L-ALPHA-ALANINE [cytoplasm] => H+ [cytoplasm] + L-ALPHA-ALANINE [vacuole]

487. L_ALPHA_ALANINE_PROTON_rev_vc
   L-ALPHA-ALANINE [vacuole] + H+ [vacuole] => L-ALPHA-ALANINE [cytoplasm] + H+ [cytoplasm]

488. sALA_biomass
   L-ALPHA-ALANINE [cytoplasm] => sALA [biomass]

489. ASN_PROTON_vc
   H+ [vacuole] + L-Asparagine [cytoplasm] => H+ [cytoplasm] + L-Asparagine [vacuole]

490. ASN_PROTON_rev_vc
   L-Asparagine [vacuole] + H+ [vacuole] => L-Asparagine [cytoplasm] + H+ [cytoplasm]

491. sASN_biomass
   L-Asparagine [cytoplasm] => sASN [biomass]

492. FRU_PROTON_rev_vc
   FRU [cytoplasm] + H+ [vacuole] => H+ [cytoplasm] + FRU [vacuole]

493. FRU_vc
   FRU [vacuole] => FRU [cytoplasm]